Pathway: Pentose and glucuronate interconversions - Pseudomonas aeruginosa PAO1-VE13
KEGG pathway paev00040
Organism: Pseudomonas aeruginosa PAO1-VE13 (Prokaryotes > Bacteria > other Gammaproteobacteria > Pseudomonas)
Projected from a reference pathway through KEGG orthologs, so not all of it need apply to this organism.
Class: Metabolism > Carbohydrate metabolism

## Reactions
- UDP-glucose <=> UDP-glucuronate. UDP-glucose + H2O + 2 NAD+ <=> UDP-glucuronate + 2 NADH + 2 H+ (R00286, EC 1.1.1.22). Catalysed by UDPglucose 6-dehydrogenase: N297_2086, N297_3682.
- D-Xylulose <=> D-Xylulose 5-phosphate. ATP + D-Xylulose <=> ADP + D-Xylulose 5-phosphate (R01639, EC 2.7.1.17). Catalysed by xylulokinase: xylB (N297_2417).
- D-Glucose 1-phosphate => UDP-glucose. UTP + D-Glucose 1-phosphate <=> Diphosphate + UDP-glucose (R00289, EC 2.7.7.9). Catalysed by UTP--glucose-1-phosphate uridylyltransferase: galU (N297_2087).
- 2,5-Dioxopentanoate => 2-Oxoglutarate. 2,5-Dioxopentanoate + NADP+ + H2O <=> 2-Oxoglutarate + NADPH + H+ (R00264, EC 1.2.1.26). Catalysed by 2,5-dioxopentanoate dehydrogenase: N297_1292, N297_2290.
- D-Ribulose 5-phosphate <=> D-Xylulose 5-phosphate (R01529, EC 5.1.3.1). Catalysed by ribulose-phosphate 3-epimerase: rpe (N297_622).
- D-Ribulose 1-phosphate <=> Glycerone phosphate + Glycolaldehyde (R12696, EC 4.1.2.17). Catalysed by L-fuculose-phosphate aldolase: N297_230.
